EMBL GEMs Mycobacterium komanii GPK 1020: Amino acids and related molecules
Organism: Mycobacterium komanii GPK 1020
6 reactions and 4 genes.
The model file names no subsystems; reactions are grouped by the subsystem or pathway that their identifiers have in BiGG, VMH, KEGG or MetaCyc, so a group may be only a fragment of its pathway.

1. 3 hydroxyisobutyrate dehydrogenase
   NAD+ + 3-Hydroxy-2-methylpropanoate → H+ + NADH + 2R 2 Methyl 3 oxopropanoate  (cytosol)
   Genes: WP_090280236.1

2. Ornithine carbamoyltransferase, EC 2.1.3.3
   Carbamoyl phosphate + L Ornithine ⇌ L-Citrulline + H+ + Phosphate  (cytosol)

3. Ornithine transaminase, EC 2.6.1.13
   2-Oxoglutarate + L Ornithine → L-Glutamate + L-Glutamate 5-semialdehyde  (cytosol)
   Genes: WP_090279259.1

4. Tryptophanase  L cysteine, EC 4.4.1.1, 4.4.1.28, 4.4.1.8
   L-Cysteine + H2O → H+ + Hydrogen sulfide + Ammonium + Pyruvate  (cytosol)
   Genes: WP_090281398.1

5. L methionine R oxide reductase  trdrd
   Reduced thioredoxin + L methionine R oxide → H2O + L-Methionine + Oxidized thioredoxin  (cytosol)
   Genes: WP_090278127.1

6. L methionine R oxide  H2O2
   Hydrogen peroxide + L-Methionine → H2O + L methionine R oxide  (cytosol)
   Genes: WP_090278127.1

Genes: WP_090280236.1, WP_090278127.1, WP_090279259.1, WP_090281398.1